Vancomycin resistance - Azoarcus sp. KH32C
KEGG pathway aza01502
Organism: Azoarcus sp. KH32C (Prokaryotes > Bacteria > Betaproteobacteria > Azoarcus)
The steps and any description are KEGG's general ones. This genome's genes are matched to them by orthology.
Class: Human Diseases > Drug resistance: antimicrobial

[Genes]
* dd1 (AZKH_3724): D-alanine-D-alanine ligase [K01921; EC 6.3.2.4]
* dadX (AZKH_0392): alanine racemase [K01775; EC 5.1.1.1]
* alr (AZKH_p0003): alanine racemase [K01775; EC 5.1.1.1]
* murF (AZKH_3730): UDP-N-acetylmuramoylalanyl-D-glutamyl-2,6-diaminopimelate-D-alanyl-D-alanine ligase [K01929; EC 6.3.2.10]
* mraY (AZKH_3729): phospho-N-acetylmuramoyl-pentapeptide-transferase [K01000; EC 2.7.8.13]
* murG (AZKH_3726): N-acetylglucosaminyl transferase [K02563; EC 2.4.1.227]
